49688 (SBRG/Pseudomonas_putida_GEMs): Lipopolysaccharide/O-antigen Biosynthesis
Organism: an organism or community that the file does not name
4 reactions and 5 genes.
The model file names no subsystems; reactions are grouped by the subsystem or pathway that their identifiers have in BiGG, VMH, KEGG or MetaCyc, so a group may be only a fragment of its pathway.

- (R)-3-Hydroxydecanoyl-[acyl-carrier protein] + UDP-N-acetyl-D-glucosamine ⇌ Acyl carrier protein + UDP 3 O 3 hydroxydecanoyl N acetylglucosamine in the cytosol. UDP N acetylglucosamine acyltransferase hydroxydecanoyl (EC 2.3.1.129), encoded by PP_1915 and PP_1603.
- H2O + UDP 3 O 3 hydroxydecanoyl N acetylglucosamine → Acetate + UDP 3 O 3 hydroxydecanoyl D glucosamine in the cytosol. UDP 3 O acetylglucosamine deacetylase hydroxydecanoil, encoded by PP_1343.
- (R)-3-Hydroxydodecanoyl-[acyl-carrier protein] + UDP 3 O 3 hydroxydecanoyl D glucosamine → Acyl carrier protein + H+ + UDP 2 3 3 hydroxydode decanoyl glucosamine in the cytosol. UDP 3 O 3 hydroxymyristoyl glucosamine acyltransferase, encoded by PP_1601.
- 2 3 3 hydroxydode decanoyl beta D glucosaminyl 1 phosphate + UDP 2 3 3 hydroxydode decanoyl glucosamine → H+ + Lipid A Disaccharide dode and decanoyl + UDP in the cytosol. Lipid A disaccaride synthase (EC 2.4.1.182), encoded by PP_1604.